Folate Metabolism in Achromobacter xylosoxidans
Subsystem of Achromobacter xylosoxidans GCA_001299235.1 (cristalzucsd/Achromobacter_xylosoxidans), a genome-scale metabolic model of Achromobacter xylosoxidans. It holds 8 reactions and 17 genes.
The model file names no subsystems; reactions are grouped by the subsystem or pathway that their identifiers have in BiGG, VMH, KEGG or MetaCyc, so a group may be only a fragment of its pathway.

1. Glycolaldehyde dehydrogenase, EC 1.2.1.21
   NAD+ + H2O + Glycolaldehyde → 2 H+ + Glycolate + NADH  (cytoplasm)
   Genes: G_CUJ67279__46__1 or G_CUJ49740__46__1 or G_CUJ40520__46__1 or G_CUJ46067__46__1 or G_CUJ12945__46__1
   Rhea 20004, 20002; KEGG R01333; MetaNetX MNXR100060

2. Formyltetrahydrofolate deformylase, EC 3.5.1.10
   10-Formyltetrahydrofolate + H2O → H+ + 5,6,7,8-Tetrahydrofolate + Formate  (cytoplasm)
   Genes: G_CUJ29975__46__1
   Rhea 19833, 19835; KEGG R00944; MetaNetX MNXR99669

3. Glycine Cleavage System, EC 1.4.4.2, 1.8.1.4, 2.1.2.10
   NAD+ + 5,6,7,8-Tetrahydrofolate + Glycine → Ammonium + 5,10-Methylenetetrahydrofolate + NADH + CO2  (cytoplasm)
   Genes: (G_CUJ51497__46__1 and G_CUJ57999__46__1 and G_CUJ58760__46__1 and G_CUI69963__46__1 and G_CUJ22786__46__1) or (G_CUI82726__46__1 and G_CUI82785__46__1 and G_CUI82754__46__1)
   Rhea 27760, 27759; KEGG R01221; MetaNetX MNXR100330

4. 5,10-methylenetetrahydrofolate reductase (NADH), EC 1.5.1.20
   2 H+ + 5,10-Methylenetetrahydrofolate + NADH → 5-Methyltetrahydrofolate + NAD+  (cytoplasm)
   Genes: G_CUJ17287__46__1
   Rhea 19822, 19823; KEGG R07168; MetaNetX MNXR101751

5. Methylenetetrahydrofolate dehydrogenase (NADP), EC 1.5.1.5
   NADP+ + 5,10-Methylenetetrahydrofolate ⇌ 5,10-Methenyltetrahydrofolate + NADPH  (cytoplasm)
   Genes: G_CUJ58689__46__1
   Rhea 22814, 22813; KEGG R01220; MetaNetX MNXR101749

6. Tetrahydrofolate aminomethyltransferase, EC 2.1.2.10
   H2O + 5,10-Methenyltetrahydrofolate → H+ + 5-Formyltetrahydrofolate  (cytoplasm)
   Genes: G_CUI82726__46__1
   Rhea 34770, 34769; KEGG R02300; MetaNetX MNXR99614

7. Aminomethyltransferase, EC 2.1.2.10
   H+ + 5-Formyltetrahydrofolate → H2O + 5,10-Methenyltetrahydrofolate  (cytoplasm)
   Genes: G_CUI82726__46__1 or G_CUJ17468__46__1
   Rhea 34770, 34769; KEGG R02300; MetaNetX MNXR99614

8. Methenyltetrahydrofolate cyclohydrolase, EC 3.5.4.9, 1.5.1.15
   H2O + 5,10-Methenyltetrahydrofolate ⇌ 10-Formyltetrahydrofolate + H+  (cytoplasm)
   Genes: G_CUJ58689__46__1
   Rhea 23701, 23700; KEGG R01655; MetaNetX MNXR101748